AGORA2 Escherichia coli KTE12: O-glycan degradation
Organism: Escherichia coli KTE12
5 reactions and 3 genes.

- CMP-N-acetyl-beta-neuraminate(2-) + ganglioside GM1 <-> CMP + GD1b + proton in the cytosol. GD1b synthase, encoded by WCQ_RS18000 or WP_000347235.1.
- N-Acetyl-D-galactosaminyl-1,4-beta-N-acetylneuraminyl-2,3-alpha-D- galactosyl-1,4-beta-D-glucosylceramide + CMP-N-acetyl-beta-neuraminate(2-) <-> CMP + GD2 + proton in the cytosol. GD2 synthase, encoded by WP_000347235.1 or WCQ_RS18000.
- CMP-N-acetyl-beta-neuraminate(2-) + GT1a <-> CMP + GQ1 + proton in the cytosol. GQ1 synthase, encoded by WCQ_RS18000 or WP_000347235.1.
- CMP-N-acetyl-beta-neuraminate(2-) + N-acetylneuraminosyl-D-galactosyl-N-acetyl-D-galactosaminyl-(N-acetylneuraminosyl)-D-galactosyl-D-glucosylceramide dianion <-> CMP + GT1b + proton in the cytosol. GT1b synthase, encoded by WP_000347235.1 or WCQ_RS18000.
- GT1b + Water -> N-acetylneuraminate + GD1b in the cytosol. Sialidase, Cytosol (Neu2), encoded by WP_000871504.1. MetaNetX MNXR85310.